A KEGG organism pathway
Organism: Paenibacillus mucilaginosus 3016 (Prokaryotes > Bacteria > Bacilli > Paenibacillus)
Genes are placed on KEGG's reference pathway by orthology. The organism may not use every step.

## Reaction sequence 1
1) D-Ribulose 5-phosphate + Formaldehyde <=> D-arabino-Hex-3-ulose 6-phosphate (R05338, EC 4.1.2.43). Catalysed by 3-hexulose-6-phosphate synthase: PM3016_7402.
2) D-arabino-Hex-3-ulose 6-phosphate <=> D-Fructose 6-phosphate (R05339, EC 5.3.1.27). Catalysed by 6-phospho-3-hexuloisomerase: PM3016_7401.
3) D-Fructose 6-phosphate => D-Fructose 1,6-bisphosphate. ATP + D-Fructose 6-phosphate <=> ADP + D-Fructose 1,6-bisphosphate (R00756, EC 2.7.1.11). Catalysed by 6-phosphofructokinase 1: PM3016_1902.
4) D-Fructose 1,6-bisphosphate <=> D-Glyceraldehyde 3-phosphate. D-Fructose 1,6-bisphosphate <=> Glycerone phosphate + D-Glyceraldehyde 3-phosphate (R01068, EC 4.1.2.13). Catalysed by fructose-bisphosphate aldolase, class II: PM3016_5731, PM3016_7181.

## Reaction sequence 2
1) 3-Phospho-D-glycerate => 3-Phosphonooxypyruvate. 3-Phospho-D-glycerate + NAD+ <=> 3-Phosphonooxypyruvate + NADH + H+ (R01513, EC 1.1.1.95). Catalysed by D-3-phosphoglycerate dehydrogenase / 2-oxoglutarate reductase: PM3016_2987.
2) 3-Phosphonooxypyruvate => O-Phospho-L-serine. O-Phospho-L-serine + 2-Oxoglutarate <=> 3-Phosphonooxypyruvate + L-Glutamate (R04173, EC 2.6.1.52). Catalysed by phosphoserine aminotransferase: PM3016_6331.
3) O-Phospho-L-serine => L-Serine. O-Phospho-L-serine + H2O <=> L-Serine + Orthophosphate (R00582, EC 3.1.3.3). Catalysed by phosphoserine phosphatase: PM3016_3160.

## Reaction sequence 3 (genes listed for only part of it)
1) Glycine => L-Serine. 5,10-Methylenetetrahydrofolate + Glycine + H2O <=> Tetrahydrofolate + L-Serine (R00945, EC 2.1.2.1). Catalysed by glycine hydroxymethyltransferase: PM3016_41.
2) L-Serine => Hydroxypyruvate. Reaction R00588. No gene is listed for this step.
3) Hydroxypyruvate => D-Glycerate. D-Glycerate + NAD+ <=> Hydroxypyruvate + NADH + H+ (R01388, EC 1.1.1.29). Catalysed by glycerate dehydrogenase: PM3016_518, PM3016_2107.
4) D-Glycerate => 2-Phospho-D-glycerate. Reaction R08572. No gene is listed for this step.
5) 2-Phospho-D-glycerate <=> Phosphoenolpyruvate. 2-Phospho-D-glycerate <=> Phosphoenolpyruvate + H2O (R00658, EC 4.2.1.11). Catalysed by enolase 1/2/3: PM3016_201.
6) Phosphoenolpyruvate => Oxaloacetate. Orthophosphate + Oxaloacetate <=> H2O + Phosphoenolpyruvate + CO2 (R00345, EC 4.1.1.31). Catalysed by phosphoenolpyruvate carboxylase: PM3016_7022.
7) Oxaloacetate => (S)-Malate. (S)-Malate + NAD+ <=> Oxaloacetate + NADH + H+ (R00342, EC 1.1.1.37). Catalysed by malate dehydrogenase: PM3016_1603.
8) (S)-Malate => L-Malyl-CoA. Reaction R01256. No gene is listed for this step.
9) L-Malyl-CoA => Glyoxylate. Reaction R00473. No gene is listed for this step.
10) Glyoxylate => Glycine. Reaction R00588. No gene is listed for this step.

## Reaction sequence 4 (genes listed for only part of it)
1) Phosphoenolpyruvate => (2R)-O-Phospho-3-sulfolactate. (2R)-O-Phospho-3-sulfolactate <=> Sulfite + Phosphoenolpyruvate (R07476, EC 4.4.1.19). Catalysed by phosphosulfolactate synthase: PM3016_2903.
2) (2R)-O-Phospho-3-sulfolactate => (2R)-3-Sulfolactate. (2R)-O-Phospho-3-sulfolactate + H2O <=> (2R)-3-Sulfolactate + Orthophosphate (R05789, EC 3.1.3.71). Catalysed by 2-phosphosulfolactate phosphatase: PM3016_2902.
3) (2R)-3-Sulfolactate => 3-Sulfopyruvate. (2R)-3-Sulfolactate + NAD+ <=> 3-Sulfopyruvate + NADH + H+ (R07136, EC 1.1.1.37). Catalysed by malate dehydrogenase: PM3016_1603.
4) 3-Sulfopyruvate => Sulfoacetaldehyde. Reaction R05774. No gene is listed for this step.
5) Sulfoacetaldehyde => Coenzyme M. Reaction R09153. No gene is listed for this step.

## Further reactions
Acetate <=> Acetyl phosphate. ATP + Acetate <=> ADP + Acetyl phosphate (R00315, EC 2.7.2.1). Catalysed by acetate kinase: PM3016_5386.
Acetate <=> Acetyl-CoA. ATP + Acetate + CoA <=> AMP + Diphosphate + Acetyl-CoA (R00235, EC 6.2.1.1). Catalysed by acetyl-CoA synthetase: PM3016_5291.
D-Fructose 1,6-bisphosphate => D-Fructose 6-phosphate. D-Fructose 1,6-bisphosphate + H2O <=> D-Fructose 6-phosphate + Orthophosphate (R00762, EC 3.1.3.11). Catalysed by fructose-1,6-bisphosphatase II: PM3016_931.
L-Serine => 5,10-Methylenetetrahydromethanopterin. L-Serine + 5,6,7,8-Tetrahydromethanopterin <=> 5,10-Methylenetetrahydromethanopterin + Glycine + H2O (R09099, EC 2.1.2.1). Catalysed by glycine hydroxymethyltransferase: PM3016_41.
2-Phospho-D-glycerate <=> 3-Phospho-D-glycerate (R01518, EC 5.4.2.11, 5.4.2.12). Catalysed by 2,3-bisphosphoglycerate-dependent phosphoglycerate mutase: PM3016_307, PM3016_3391; 2,3-bisphosphoglycerate-independent phosphoglycerate mutase: PM3016_200; 2,3-bisphosphoglycerate-dependent phosphoglycerate mutase: PM3016_3044, PM3016_5770.
Acetyl-CoA => Pyruvate. 2 Reduced ferredoxin + Acetyl-CoA + CO2 + 2 H+ <=> 2 Oxidized ferredoxin + Pyruvate + CoA (R01196, EC 1.2.7.1). Catalysed by pyruvate ferredoxin oxidoreductase alpha subunit: PM3016_3471; pyruvate ferredoxin oxidoreductase gamma subunit: PM3016_3470.
S-(Hydroxymethyl)glutathione => S-Formylglutathione. S-(Hydroxymethyl)glutathione + NAD+ <=> S-Formylglutathione + NADH + H+ (R06983, EC 1.1.1.284). Catalysed by S-(hydroxymethyl)glutathione dehydrogenase / alcohol dehydrogenase: PM3016_4802, PM3016_718, PM3016_4961.

## Compounds on the reference map, across all species
CO2; Pyruvate; Acetyl-CoA; Acetate; Oxaloacetate; Glycine; Glyoxylate; Formate; L-Serine; Formaldehyde; Phosphoenolpyruvate; L-Tyrosine; D-Fructose 6-phosphate; Tetrahydrofolate; Glycerone phosphate; D-Glyceraldehyde 3-phosphate; Methanol; 5,10-Methylenetetrahydrofolate; (S)-Malate; Hydroxypyruvate; Glycerone; 3-Phospho-D-glycerate; D-Ribulose 5-phosphate; Methylamine; Acetyl phosphate; D-Xylulose 5-phosphate; CO; D-Glycerate; 2-Oxoadipate; D-Fructose 1,6-bisphosphate; Tyramine; Dimethylamine; Trimethylamine; Sulfoacetaldehyde; 2-Phospho-D-glycerate; Methanofuran; Coenzyme F420; Formylmethanofuran; O-Phospho-L-serine; S-Formylglutathione; N-Methyl-L-glutamate; Reduced coenzyme F420; Trimethylamine N-oxide; 5,6,7,8-Tetrahydromethanopterin; 5-Formyl-5,6,7,8-tetrahydromethanopterin; Methane; 3-Phosphonooxypyruvate; Coenzyme M; 2-(Methylthio)ethanesulfonate; 5,10-Methenyltetrahydromethanopterin; L-Malyl-CoA; 5,10-Methylenetetrahydromethanopterin; 5-Methyl-5,6,7,8-tetrahydromethanopterin; Coenzyme B; 5-Amino-6-(1-D-ribitylamino)uracil; Coenzyme M 7-mercaptoheptanoylthreonine-phosphate heterodisulfide; 3-Sulfopyruvate; D-arabino-Hex-3-ulose 6-phosphate; (2R)-O-Phospho-3-sulfolactate; (2R)-3-Sulfolactate; S-(Hydroxymethyl)glutathione; (R)-(Homo)2-citrate; 2-Oxopimelate; 2-Oxosuberate; 7-Oxoheptanoic acid; 7-Mercaptoheptanoic acid; 7-Mercaptoheptanoylthreonine; (-)-threo-Iso(homo)2-citrate; (R)-(Homo)3-citrate; (-)-threo-Iso(homo)3-citrate; 5-Methyl-H4SPT; Tetrahydrosarcinapterin; Coenzyme F420-3; Coenzyme F420-1; Coenzyme F420-0; 7,8-Didemethyl-8-hydroxy-5-deazariboflavin; (2S)-Lactyl-2-diphospho-5'-guanosine; (2S)-2-Phospholactate; cis-(Homo)2-aconitate; cis-(Homo)3-aconitate; gamma-Glutamyltyramine; (5-Formylfuran-3-yl)methyl phosphate; [5-(Aminomethyl)furan-3-yl]methyl phosphate; [5-(Aminomethyl)furan-3-yl]methyl diphosphate; (4-{4-[2-(gamma-L-Glutamylamino)ethyl]phenoxymethyl}furan-2-yl)methanamine; 5-Amino-5-(4-hydroxybenzyl)-6-(D-ribitylimino)-5,6-dihydrouracil; Dehydro coenzyme F420-0; Enolpyruvoyl-2-diphospho-5'-guanosine

Name of this pathway: Methane metabolism - Paenibacillus mucilaginosus 3016
KEGG pathway pmq00680
Class: Metabolism > Energy metabolism

Methane is metabolized principally by methanotrophs and methanogens in the global carbon cycle. Methanotrophs consume methane as the only source of carbon, while methanogens produce methane as a metabolic byproduct. Methylotrophs, which are microorganisms that can obtain energy for growth by oxidizing one-carbon compounds, such as methanol and methane, are situated between methanotrophs and methanogens. Methanogens can obtain energy for growth by converting a limited number of substrates to methane under anaerobic conditions. Three types of methanogenic pathways are known: CO2 to methane, methanol to methane, and acetate to methane. Methanogens use 2-mercaptoethanesulfonate (CoM; coenzyme M) as the terminal methyl carrier in methanogenesis and have four enzymes for CoM biosynthesis. Coenzyme B-Coenzyme M heterodisulfide reductase (Hdr), requiring for the final reaction steps of methanogenic pathway, is divided into two types: cytoplasmic HdrABC in most methanogens and membrane-bound HdrED in Methanosarcina species. In methanotrophs and methyltrophs methane is oxidized to form formaldehyde, which is at the diverging point for further oxidation to CO2 for energy source and assimilation for biosynthesis. There are three pathways that convert formaldehyde to C2 or C3 compounds: serine pathway, ribulose monophosphate pathway, and xylulose monophosphate pathway. The first two pathways are found in prokaryotes and the third is found in yeast. As a special case of methylotrophs, various amines can be used as carbon sources in trimethylamine metabolism.

## Modules complete in this genome
Serine biosynthesis, glycerate-3P => serine (M00020)
Formaldehyde assimilation, ribulose monophosphate pathway (M00345)

## Related pathways
Glycolysis / Gluconeogenesis; Pentose phosphate pathway; Glycine, serine and threonine metabolism; Lysine biosynthesis; Glyoxylate and dicarboxylate metabolism; Riboflavin metabolism; Folate biosynthesis; Nitrogen metabolism; Sulfur metabolism
